Pathway: Starch and sucrose metabolism - Listeria ivanovii subsp. ivanovii WSLC 3010
KEGG pathway lii00500
Organism: Listeria ivanovii subsp. ivanovii WSLC 3010 (Prokaryotes > Bacteria > Bacilli > Listeria)
Genes are placed on KEGG's reference pathway by orthology. The organism may not use every step.
Class: Metabolism > Carbohydrate metabolism

Reactions
- D-Glucose 1-phosphate => UDP-glucose. UTP + D-Glucose 1-phosphate <=> Diphosphate + UDP-glucose (R00289, EC 2.7.7.9). Catalysed by UTP--glucose-1-phosphate uridylyltransferase: JL52_05450.
- D-Glucose 1-phosphate <=> D-Glucose 6-phosphate (R08639, EC 5.4.2.2). Catalysed by phosphoglucomutase: JL52_12570.
- D-Glucose => D-Glucose 6-phosphate. ATP + D-Glucose <=> ADP + D-Glucose 6-phosphate (R00299, EC 2.7.1.2). Catalysed by glucokinase: JL52_02475, JL52_06805.
- beta-D-Glucose 1-phosphate <=> D-Glucose 6-phosphate (R11310, EC 5.4.2.6). Catalysed by beta-phosphoglucomutase: JL52_00155.
- D-Glucose 6-phosphate <=> D-Fructose 6-phosphate (R00771, EC 5.3.1.9). Catalysed by glucose-6-phosphate isomerase: JL52_12045.
- alpha,alpha'-Trehalose 6-phosphate => D-Glucose + D-Glucose 6-phosphate. H2O + alpha,alpha'-Trehalose 6-phosphate <=> D-Glucose + D-Glucose 6-phosphate (R00837, EC 3.2.1.122, 3.2.1.93). Catalysed by trehalose-6-phosphate hydrolase: JL52_04295, JL52_06390; maltose-6'-phosphate glucosidase: JL52_00645, JL52_05615.
- alpha,alpha-Trehalose => alpha,alpha'-Trehalose 6-phosphate. alpha,alpha-Trehalose + Protein N(pi)-phospho-L-histidine <=> alpha,alpha'-Trehalose 6-phosphate + Protein histidine (R02780, EC 2.7.1.201). Catalysed by sugar PTS system EIIA component: JL52_05135; trehalose PTS system EIIBC or EIIBCA component: JL52_06395.
- Cellobiose => D-Glucose. Cellobiose + H2O <=> 2 D-Glucose (R00306, EC 3.2.1.21). Catalysed by beta-glucosidase: JL52_08225, JL52_09020; beta-glucosidase: JL52_01840.
- Cellobiose => 6-Phospho-beta-D-glucosyl-(1,4)-D-glucose. Protein N(pi)-phospho-L-histidine + Cellobiose <=> Protein histidine + 6-Phospho-beta-D-glucosyl-(1,4)-D-glucose (R11172, EC 2.7.1.205). Catalysed by cellobiose PTS system EIIA component: JL52_04605, JL52_08220, JL52_08970, JL52_11780, JL52_13735, JL52_13950, JL52_14295; cellobiose PTS system EIIB component: JL52_01850, JL52_04380, JL52_04595, JL52_05505, JL52_08230, JL52_08975, JL52_12075, JL52_13725, JL52_13975, JL52_14280; cellobiose PTS system EIIC component: JL52_00410, JL52_01845, JL52_03995, JL52_04385, JL52_04520, JL52_04600, JL52_08235, JL52_08540, JL52_13730, JL52_13970, JL52_14020, JL52_14285.
- 6-Phospho-beta-D-glucosyl-(1,4)-D-glucose => D-Glucose 6-phosphate + D-Glucose. 6-Phospho-beta-D-glucosyl-(1,4)-D-glucose + H2O <=> D-Glucose + D-Glucose 6-phosphate (R00839, EC 3.2.1.86). Catalysed by 6-phospho-beta-glucosidase: JL52_02510, JL52_02580; 6-phospho-beta-glucosidase: JL52_00335, JL52_00730, JL52_01545, JL52_01580, JL52_01695, JL52_02785, JL52_04610, JL52_13955, JL52_14275.
- Cellodextrin => Cellobiose + D-Glucose. Cellodextrin + (n-2) H2O <=> (n-2) D-Glucose + Cellobiose (R02887, EC 3.2.1.21). Catalysed by beta-glucosidase: JL52_08225, JL52_09020; beta-glucosidase: JL52_01840.
- Starch <=> Dextrin + Maltose (R02112, EC 3.2.1.133). Catalysed by cyclomaltodextrinase / maltogenic alpha-amylase / neopullulanase: JL52_11115.
- Maltose => D-Glucose. Maltose + H2O <=> 2 D-Glucose (R00028, EC 3.2.1.20). Catalysed by alpha-glucosidase: JL52_01030.
- Maltose => D-Glucose + beta-D-Glucose 1-phosphate. Maltose + Orthophosphate <=> D-Glucose + beta-D-Glucose 1-phosphate (R01555, EC 2.4.1.8). Catalysed by maltose phosphorylase: JL52_11090.
- Maltose => Maltose 6'-phosphate. Protein N(pi)-phospho-L-histidine + Maltose <=> Protein histidine + Maltose 6'-phosphate (R04111, EC 2.7.1.208). Catalysed by alpha-glucoside PTS system EIICB component: JL52_05610; sugar PTS system EIIA component: JL52_05135.
- Maltose 6'-phosphate => D-Glucose + D-Glucose 6-phosphate. H2O + Maltose 6'-phosphate <=> D-Glucose + D-Glucose 6-phosphate (R00838, EC 3.2.1.122). Catalysed by maltose-6'-phosphate glucosidase: JL52_00645, JL52_05615.
- Dextrin => D-Glucose. Dextrin + H2O <=> D-Glucose + Dextrin (R01791, EC 3.2.1.10). Catalysed by oligo-1,6-glucosidase: JL52_01035, JL52_01520.
- Cyclomaltodextrin => Maltodextrin. Cyclomaltodextrin + H2O <=> Maltodextrin (R03122, EC 3.2.1.54). Catalysed by cyclomaltodextrinase / maltogenic alpha-amylase / neopullulanase: JL52_11115.
- Maltodextrin => Maltose. Maltodextrin + H2O <=> Maltose (R11262, EC 3.2.1.133). Catalysed by cyclomaltodextrinase / maltogenic alpha-amylase / neopullulanase: JL52_11115.
- Sucrose => D-Glucose + D-Fructose. Sucrose + H2O <=> D-Fructose + D-Glucose (R00801, EC 3.2.1.10, 3.2.1.20). Catalysed by oligo-1,6-glucosidase: JL52_01035, JL52_01520; alpha-glucosidase: JL52_01030.
- D-Fructose => D-Fructose 6-phosphate. ATP + D-Fructose <=> ADP + D-Fructose 6-phosphate (R00760, EC 2.7.1.4). Catalysed by fructokinase: JL52_04025.
- Sucrose <=> D-Fructose + D-Glucose 1-phosphate. Sucrose + Orthophosphate <=> D-Fructose + D-Glucose 1-phosphate (R00803, EC 2.4.1.7). Catalysed by sucrose phosphorylase: JL52_01525.
- Isomaltose => D-Glucose. Isomaltose + H2O <=> alpha-D-Glucose + D-Glucose (R01718, EC 3.2.1.10). Catalysed by oligo-1,6-glucosidase: JL52_01035, JL52_01520.
- beta-D-Glucoside => D-Glucose. beta-D-Glucoside + H2O <=> D-Glucose + ROH (R03527, EC 3.2.1.21). Catalysed by beta-glucosidase: JL52_08225, JL52_09020; beta-glucosidase: JL52_01840.
